# Phospholipid Biosynthesis CL(14:0/16:0/14:0/16:1(9Z)) (SMP0603079, PW642175)

Organism: Escherichia coli O157:H7 str. EC4115
Category: Metabolite Pathway / Metabolic
Propagated by homology from PW001871

## Summary
Phospholipids are membrane components in E. coli. The major phospholipids of E. coli are phosphatidylethanolamine, phosphatidylglycerol, and cardiolipin. All phospholipids contain sn-glycerol-3-phosphate esterified with fatty acids at the sn-1 and sn-2 positions. The reaction starts from a glycerone phosphate (dihydroxyacetone phosphate) produced in glycolysis. The glycerone phosphate is transformed into an sn-glycerol 3-phosphate (glycerol 3 phosphate) by NADPH-driven glycerol-3-phosphate dehydrogenase. sn-Glycerol 3-phosphate is transformed to a 1-acyl-sn-glycerol 3-phosphate (lysophosphatidic acid). This can be achieved by an sn-glycerol-3-phosphate acyltransferase that interacts either with a long-chain acyl-CoA or with an acyl-[acp]. The 1-acyl-sn-glycerol 3-phosphate is transformed into a 1,2-diacyl-sn-glycerol 3-phosphate (phosphatidic acid) through a 1-acylglycerol-3-phosphate O-acyltransferase. This compound is then converted into a CPD-diacylglycerol through a CTP phosphatidate cytididyltransferase. CPD-diacylglycerol can be transformed either into an L-1-phosphatidylserine or an L-1-phosphatidylglycerol-phosphate through a phosphatidylserine synthase or a phosphatidylglycerophosphate synthase, respectively. The L-1-phosphatidylserine transforms into L-1-phosphatidylethanolamine through a phosphatidylserine decarboxylase. On the other hand, L-1-phosphatidylglycerol-phosphate gets transformed into an L-1-phosphatidyl-glycerol through a phosphatidylglycerophosphatase. These 2 products combine to produce a cardiolipin and an ethanolamine. The L-1 phosphatidyl-glycerol can also interact with cardiolipin synthase resulting in a glycerol and a cardiolipin.

## References
PMID 8041620, PMID 9278503, PMID 16738553, PMID 10074094, PMID 6251087, PMID 6997313, PMID 1557036, PMID 2995358, PMID 2002065, PMID 9205837, PMID 3042771, PMID 7610040, PMID 3003065, PMID 8195097, PMID 9097040, PMID 2846511, PMID 8940025